Glycosphingolipid biosynthesis-ganglio series in Homo sapiens
Subsystem of ecModel_batch (SysBioChalmers/EnzymeConstrained_humanModels), a genome-scale metabolic model of Homo sapiens. It holds 62 reactions and 17 genes.

1. (No1)
   LacCer pool [cytosol] + UDP-N-acetyl-D-galactosamine [cytosol] + 3.0418e-08 prot_Q00973 [extracellular] → GA2 [cytosol] + H+ [cytosol] + UDP [cytosol]
   Genes: B4GALNT1

2. (No1)
   GA2 [cytosol] + UDP-galactose [cytosol] + 5.4616e-08 prot_O96024 [extracellular] → GA1 [cytosol] + H+ [cytosol] + UDP [cytosol]
   Genes: B3GALT4

3. (arm)
   CMP-N-acetylneuraminate + GA1 → pmet_HMR_0817  (cytosol)
   Genes: ST3GAL1 or ST3GAL4 or ST3GAL2

4. (No1)
   8.6806e-06 prot_Q11201 [extracellular] + pmet_HMR_0817 [cytosol] → CMP [cytosol] + GM1b [cytosol] + H+ [cytosol]
   Genes: ST3GAL1

5. (No1)
   CMP-N-acetylneuraminate [cytosol] + GM1b [cytosol] + 0.00047081 prot_O15466 [extracellular] → CMP [cytosol] + GD1c [cytosol] + H+ [cytosol]
   Genes: ST8SIA5

6. (arm)
   CMP-N-acetylneuraminate + GM1b → pmet_HMR_0823  (cytosol)
   Genes: ST6GALNAC4 or ST6GALNAC6 or ST6GALNAC3

7. (No1)
   0.00047081 prot_Q9H4F1 [extracellular] + pmet_HMR_0823 [cytosol] → CMP [cytosol] + GD1a [cytosol] + H+ [cytosol]
   Genes: ST6GALNAC4

8. (arm)
   GD1a + H2O → pmet_HMR_0838  (cytosol)
   Genes: NEU3 or NEU1

9. (No1)
   1.2077e-05 prot_Q9UQ49 [extracellular] + pmet_HMR_0838 [cytosol] → GM1 [cytosol] + N-acetylneuraminate [cytosol]
   Genes: NEU3

10. (arm)
   CMP-N-acetylneuraminate + GM1 → pmet_HMR_0837  (cytosol)
   Genes: ST3GAL1 or ST3GAL4 or ST3GAL2

11. (No1)
   8.6806e-06 prot_Q11201 [extracellular] + pmet_HMR_0837 [cytosol] → CMP [cytosol] + GD1a [cytosol] + H+ [cytosol]
   Genes: ST3GAL1

12. (No1)
   CMP-N-acetylneuraminate [cytosol] + GD1a [cytosol] + 0.00047081 prot_O15466 [extracellular] → CMP [cytosol] + GT1a [cytosol] + H+ [cytosol]
   Genes: ST8SIA5

13. (No1)
   CMP-N-acetylneuraminate [cytosol] + GT1a [cytosol] + 0.016033 prot_Q92185 [extracellular] → CMP [cytosol] + GQ1b [cytosol] + H+ [cytosol]
   Genes: ST8SIA1

14. (arm)
   GQ1b + H2O → pmet_HMR_0847  (cytosol)
   Genes: NEU3 or NEU1

15. (No1)
   1.2077e-05 prot_Q9UQ49 [extracellular] + pmet_HMR_0847 [cytosol] → GT1b [cytosol] + N-acetylneuraminate [cytosol]
   Genes: NEU3

16. (arm)
   GT1b + H2O → pmet_HMR_0845  (cytosol)
   Genes: NEU3 or NEU1

17. (No1)
   1.2077e-05 prot_Q9UQ49 [extracellular] + pmet_HMR_0845 [cytosol] → GD1b [cytosol] + N-acetylneuraminate [cytosol]
   Genes: NEU3

18. (arm)
   CMP-N-acetylneuraminate + GD1b → pmet_HMR_0844  (cytosol)
   Genes: ST3GAL1 or ST3GAL4 or ST3GAL2

19. (No1)
   8.6806e-06 prot_Q11201 [extracellular] + pmet_HMR_0844 [cytosol] → CMP [cytosol] + GT1b [cytosol] + H+ [cytosol]
   Genes: ST3GAL1

20. (No1)
   CMP-N-acetylneuraminate [cytosol] + GT1b [cytosol] + 0.00047081 prot_O15466 [extracellular] → CMP [cytosol] + GQ1b [cytosol] + H+ [cytosol]
   Genes: ST8SIA5

21. (No1)
   CMP-N-acetylneuraminate [cytosol] + GT1b [cytosol] + 0.00047081 prot_Q969X2 [extracellular] → CMP [cytosol] + GQ1balpha [cytosol] + H+ [cytosol]
   Genes: ST6GALNAC6

22. (No2)
   0.00047081 prot_Q11206 [extracellular] + pmet_HMR_0844 [cytosol] → CMP [cytosol] + GT1b [cytosol] + H+ [cytosol]
   Genes: ST3GAL4

23. (No3)
   8.6806e-06 prot_Q16842 [extracellular] + pmet_HMR_0844 [cytosol] → CMP [cytosol] + GT1b [cytosol] + H+ [cytosol]
   Genes: ST3GAL2

24. (No2)
   1.2077e-05 prot_Q99519 [extracellular] + pmet_HMR_0845 [cytosol] → GD1b [cytosol] + N-acetylneuraminate [cytosol]
   Genes: NEU1

25. (No2)
   1.2077e-05 prot_Q99519 [extracellular] + pmet_HMR_0847 [cytosol] → GT1b [cytosol] + N-acetylneuraminate [cytosol]
   Genes: NEU1

26. (No1)
   CMP-N-acetylneuraminate [cytosol] + GD1a [cytosol] + 0.016033 prot_Q92185 [extracellular] → CMP [cytosol] + GT1b [cytosol] + H+ [cytosol]
   Genes: ST8SIA1

27. (No2)
   0.00047081 prot_Q11206 [extracellular] + pmet_HMR_0837 [cytosol] → CMP [cytosol] + GD1a [cytosol] + H+ [cytosol]
   Genes: ST3GAL4

28. (No3)
   8.6806e-06 prot_Q16842 [extracellular] + pmet_HMR_0837 [cytosol] → CMP [cytosol] + GD1a [cytosol] + H+ [cytosol]
   Genes: ST3GAL2

29. (No1)
   CMP-N-acetylneuraminate [cytosol] + GM1 [cytosol] + 0.016033 prot_Q92185 [extracellular] → CMP [cytosol] + GD1b [cytosol] + H+ [cytosol]
   Genes: ST8SIA1

30. (No2)
   1.2077e-05 prot_Q99519 [extracellular] + pmet_HMR_0838 [cytosol] → GM1 [cytosol] + N-acetylneuraminate [cytosol]
   Genes: NEU1

31. (No2)
   0.00047081 prot_Q969X2 [extracellular] + pmet_HMR_0823 [cytosol] → CMP [cytosol] + GD1a [cytosol] + H+ [cytosol]
   Genes: ST6GALNAC6

32. (No3)
   0.00047081 prot_Q8NDV1 [extracellular] + pmet_HMR_0823 [cytosol] → CMP [cytosol] + GD1a [cytosol] + H+ [cytosol]
   Genes: ST6GALNAC3

33. (No2)
   0.00047081 prot_Q11206 [extracellular] + pmet_HMR_0817 [cytosol] → CMP [cytosol] + GM1b [cytosol] + H+ [cytosol]
   Genes: ST3GAL4

34. (No3)
   8.6806e-06 prot_Q16842 [extracellular] + pmet_HMR_0817 [cytosol] → CMP [cytosol] + GM1b [cytosol] + H+ [cytosol]
   Genes: ST3GAL2

35. (No1)
   CMP-N-acetylneuraminate [cytosol] + GA1 [cytosol] + 0.45929 prot_Q9UNP4 [extracellular] → CMP [cytosol] + GM1 [cytosol] + H+ [cytosol]
   Genes: ST3GAL5

36. (arm)
   GA2 + H2O → pmet_HMR_0821  (cytosol)
   Genes: HEXB or HEXD or HEXA

37. (No1)
   2.0032e-07 prot_P07686 [extracellular] + pmet_HMR_0821 [cytosol] → LacCer pool [cytosol] + N-acetylgalactosamine [cytosol]
   Genes: HEXB

38. (No1)
   CMP-N-acetylneuraminate [cytosol] + LacCer pool [cytosol] + 0.45929 prot_Q9UNP4 [extracellular] → CMP [cytosol] + GM3 [cytosol] + H+ [cytosol]
   Genes: ST3GAL5

39. (arm)
   GM3 + H2O → pmet_HMR_0825  (cytosol)
   Genes: NEU3 or NEU1

40. (No1)
   1.2077e-05 prot_Q9UQ49 [extracellular] + pmet_HMR_0825 [cytosol] → LacCer pool [cytosol] + N-acetylneuraminate [cytosol]
   Genes: NEU3

41. (No2)
   1.2077e-05 prot_Q99519 [extracellular] + pmet_HMR_0825 [cytosol] → LacCer pool [cytosol] + N-acetylneuraminate [cytosol]
   Genes: NEU1

42. (No1)
   GM3 [cytosol] + UDP-N-acetyl-D-galactosamine [cytosol] + 3.0418e-08 prot_Q00973 [extracellular] → GM2 [cytosol] + H+ [cytosol] + UDP [cytosol]
   Genes: B4GALNT1

43. (arm)
   GM2 + H2O → pmet_HMR_0828  (cytosol)
   Genes: HEXB or HEXD or HEXA

44. (No1)
   2.0032e-07 prot_P07686 [extracellular] + pmet_HMR_0828 [cytosol] → GM3 [cytosol] + N-acetylgalactosamine [cytosol]
   Genes: HEXB

45. (No1)
   CMP-N-acetylneuraminate [cytosol] + GM3 [cytosol] + 0.016033 prot_Q92185 [extracellular] → CMP [cytosol] + GD3 [cytosol] + H+ [cytosol]
   Genes: ST8SIA1

46. (No1)
   GD3 [cytosol] + UDP-N-acetyl-D-galactosamine [cytosol] + 3.0418e-08 prot_Q00973 [extracellular] → GD2 [cytosol] + H+ [cytosol] + UDP [cytosol]
   Genes: B4GALNT1

47. (No1)
   GD2 [cytosol] + UDP-galactose [cytosol] + 5.4616e-08 prot_O96024 [extracellular] → GD1b [cytosol] + H+ [cytosol] + UDP [cytosol]
   Genes: B3GALT4

48. (arm)
   CMP-N-acetylneuraminate + GD3 → pmet_HMR_0855  (cytosol)
   Genes: ST8SIA5 or ST8SIA1

49. (No1)
   0.00047081 prot_O15466 [extracellular] + pmet_HMR_0855 [cytosol] → CMP [cytosol] + GT3 [cytosol] + H+ [cytosol]
   Genes: ST8SIA5

50. (No2)
   0.016033 prot_Q92185 [extracellular] + pmet_HMR_0855 [cytosol] → CMP [cytosol] + GT3 [cytosol] + H+ [cytosol]
   Genes: ST8SIA1

51. (No2)
   2.0032e-07 prot_Q8WVB3 [extracellular] + pmet_HMR_0828 [cytosol] → GM3 [cytosol] + N-acetylgalactosamine [cytosol]
   Genes: HEXD

52. (No3)
   2.0032e-07 prot_P06865 [extracellular] + pmet_HMR_0828 [cytosol] → GM3 [cytosol] + N-acetylgalactosamine [cytosol]
   Genes: HEXA

53. (No1)
   GM2 [cytosol] + UDP-galactose [cytosol] + 5.4616e-08 prot_O96024 [extracellular] → GM1 [cytosol] + H+ [cytosol] + UDP [cytosol]
   Genes: B3GALT4

54. (arm)
   GM2 + H2O → pmet_HMR_0850  (cytosol)
   Genes: NEU3 or NEU1

55. (No1)
   1.2077e-05 prot_Q9UQ49 [extracellular] + pmet_HMR_0850 [cytosol] → GA2 [cytosol] + N-acetylneuraminate [cytosol]
   Genes: NEU3

56. (arm)
   CMP-N-acetylneuraminate + GA2 → pmet_HMR_0849  (cytosol)
   Genes: ST6GALNAC2 or ST3GAL5

57. (No1)
   0.00047081 prot_Q9UJ37 [extracellular] + pmet_HMR_0849 [cytosol] → CMP [cytosol] + GM2 [cytosol] + H+ [cytosol]
   Genes: ST6GALNAC2

58. (No1)
   CMP-N-acetylneuraminate [cytosol] + GM2 [cytosol] + 0.016033 prot_Q92185 [extracellular] → CMP [cytosol] + GD2 [cytosol] + H+ [cytosol]
   Genes: ST8SIA1

59. (No2)
   0.45929 prot_Q9UNP4 [extracellular] + pmet_HMR_0849 [cytosol] → CMP [cytosol] + GM2 [cytosol] + H+ [cytosol]
   Genes: ST3GAL5

60. (No2)
   1.2077e-05 prot_Q99519 [extracellular] + pmet_HMR_0850 [cytosol] → GA2 [cytosol] + N-acetylneuraminate [cytosol]
   Genes: NEU1

61. (No2)
   2.0032e-07 prot_Q8WVB3 [extracellular] + pmet_HMR_0821 [cytosol] → LacCer pool [cytosol] + N-acetylgalactosamine [cytosol]
   Genes: HEXD

62. (No3)
   2.0032e-07 prot_P06865 [extracellular] + pmet_HMR_0821 [cytosol] → LacCer pool [cytosol] + N-acetylgalactosamine [cytosol]
   Genes: HEXA

Genes: B4GALNT1, B3GALT4, ST3GAL1, ST3GAL4, ST3GAL2, ST3GAL5, HEXB, HEXD, HEXA, ST8SIA5, ST6GALNAC4, ST6GALNAC6, ST6GALNAC3, NEU3, NEU1, ST8SIA1, ST6GALNAC2